A KEGG organism pathway
Organism: Thermaerobacter sp. PB12/4term (Prokaryotes > Bacteria > Clostridia > Thermaerobacter)
Derived from the reference map by orthology, which does not show that the pathway is active here.

[Reaction sequence 1]
1) D-Fructose 6-phosphate + D-Glyceraldehyde 3-phosphate <=> D-Erythrose 4-phosphate + D-Xylulose 5-phosphate (R01067, EC 2.2.1.1). Catalysed by transketolase: DYI95_009730, DYI95_009735.
2) D-Erythrose 4-phosphate + D-Fructose 6-phosphate <=> Sedoheptulose 7-phosphate + D-Glyceraldehyde 3-phosphate. Sedoheptulose 7-phosphate + D-Glyceraldehyde 3-phosphate <=> D-Erythrose 4-phosphate + D-Fructose 6-phosphate (R08575, EC 2.2.1.2). Catalysed by transaldolase: fsa (DYI95_000575).
3) Sedoheptulose 7-phosphate + D-Glyceraldehyde 3-phosphate <=> D-Ribose 5-phosphate + D-Xylulose 5-phosphate (R01641, EC 2.2.1.1). Catalysed by transketolase: DYI95_009730, DYI95_009735.
4) D-Xylulose 5-phosphate <=> D-Ribulose 5-phosphate. D-Ribulose 5-phosphate <=> D-Xylulose 5-phosphate (R01529, EC 5.1.3.1). Catalysed by ribulose-phosphate 3-epimerase: DYI95_004615.
5) D-Ribulose 5-phosphate <=> D-Ribose 5-phosphate. D-Ribose 5-phosphate <=> D-Ribulose 5-phosphate (R01056, EC 5.3.1.6). Catalysed by ribose 5-phosphate isomerase B: rpiB (DYI95_000615).

[Reaction sequence 2 (genes listed for only part of it)]
1) CO2 + D-Ribulose 1,5-bisphosphate <=> 3-Phospho-D-glycerate. Reaction R00024. No gene is listed for this step.
2) 3-Phospho-D-glycerate <=> 3-Phospho-D-glyceroyl phosphate. ATP + 3-Phospho-D-glycerate <=> ADP + 3-Phospho-D-glyceroyl phosphate (R01512, EC 2.7.2.3). Catalysed by phosphoglycerate kinase: DYI95_011215.
3) 3-Phospho-D-glyceroyl phosphate <=> D-Glyceraldehyde 3-phosphate. D-Glyceraldehyde 3-phosphate + Orthophosphate + NAD+ <=> 3-Phospho-D-glyceroyl phosphate + NADH + H+ (R01061, EC 1.2.1.12). Catalysed by glyceraldehyde 3-phosphate dehydrogenase (phosphorylating): gap (DYI95_011220).
4) D-Glyceraldehyde 3-phosphate <=> Glycerone phosphate (R01015, EC 5.3.1.1). Catalysed by triosephosphate isomerase (TIM): DYI95_011210.
5) D-Glyceraldehyde 3-phosphate + Glycerone phosphate <=> D-Fructose 1,6-bisphosphate. D-Fructose 1,6-bisphosphate <=> Glycerone phosphate + D-Glyceraldehyde 3-phosphate (R01068, EC 4.1.2.13). Catalysed by fructose 1,6-bisphosphate aldolase/phosphatase: DYI95_004430; fructose-bisphosphate aldolase, class II: DYI95_002045.
6) D-Fructose 1,6-bisphosphate <=> D-Fructose 6-phosphate. D-Fructose 1,6-bisphosphate + H2O <=> D-Fructose 6-phosphate + Orthophosphate (R00762, EC 3.1.3.11). Catalysed by fructose 1,6-bisphosphate aldolase/phosphatase: DYI95_004430; fructose-1,6-bisphosphatase II: glpX (DYI95_002050).
7) D-Fructose 6-phosphate + D-Glyceraldehyde 3-phosphate <=> D-Erythrose 4-phosphate + D-Xylulose 5-phosphate. Reaction R01067 (DYI95_009730, DYI95_009735), as in step 1 of reaction sequence 1.
8) D-Erythrose 4-phosphate + Glycerone phosphate <=> Sedoheptulose 1,7-bisphosphate. Sedoheptulose 1,7-bisphosphate <=> Glycerone phosphate + D-Erythrose 4-phosphate (R01829, EC 4.1.2.13). Catalysed by fructose-bisphosphate aldolase, class II: DYI95_002045.
9) From the product of step 7: D-Erythrose 4-phosphate + D-Fructose 6-phosphate <=> Sedoheptulose 7-phosphate + D-Glyceraldehyde 3-phosphate. Reaction R08575 (fsa), as in step 2 of reaction sequence 1.
10) From the product of step 8: Sedoheptulose 1,7-bisphosphate <=> Sedoheptulose 7-phosphate. Reaction R01845. No gene is listed for this step.
11) Sedoheptulose 7-phosphate + D-Glyceraldehyde 3-phosphate <=> D-Ribose 5-phosphate + D-Xylulose 5-phosphate. Reaction R01641 (DYI95_009730, DYI95_009735), as in step 3 of reaction sequence 1.
12) D-Ribose 5-phosphate <=> D-Ribulose 5-phosphate. Reaction R01056 (rpiB), as in step 5 of reaction sequence 1.
13) From the product of step 11: D-Xylulose 5-phosphate <=> D-Ribulose 5-phosphate. Reaction R01529 (DYI95_004615), as in step 4 of reaction sequence 1.
14) D-Ribulose 5-phosphate <=> D-Ribulose 1,5-bisphosphate. Reaction R01523. No gene is listed for this step.

[Reaction sequence 3 (genes listed for only part of it)]
1) Acetyl-CoA <=> Pyruvate. 2 Reduced ferredoxin + Acetyl-CoA + CO2 + 2 H+ <=> 2 Oxidized ferredoxin + Pyruvate + CoA (R01196, EC 1.2.7.11). Catalysed by 2-oxoglutarate/2-oxoacid ferredoxin oxidoreductase subunit alpha: DYI95_006805, DYI95_007180, DYI95_007450; 2-oxoglutarate/2-oxoacid ferredoxin oxidoreductase subunit beta: DYI95_006810, DYI95_007175, DYI95_007455.
2) Pyruvate <=> Phosphoenolpyruvate. ATP + Pyruvate + Orthophosphate <=> AMP + Phosphoenolpyruvate + Diphosphate (R00206, EC 2.7.9.1). Catalysed by pyruvate, orthophosphate dikinase: DYI95_010760.
3) Phosphoenolpyruvate <=> Oxaloacetate. Reaction R00345. No gene is listed for this step.
4) Oxaloacetate <=> (S)-Malate. (S)-Malate + NAD+ <=> Oxaloacetate + NADH + H+ (R00342, EC 1.1.1.37). Catalysed by malate dehydrogenase: mdh (DYI95_006310).
5) (S)-Malate <=> Fumarate. (S)-Malate <=> Fumarate + H2O (R01082, EC 4.2.1.2). Catalysed by fumarate hydratase, class II: DYI95_008195.
6) Fumarate <=> Succinate. Quinone + Succinate <=> Hydroquinone + Fumarate (R02164, EC 1.3.5.1). Catalysed by succinate dehydrogenase flavoprotein subunit: DYI95_000395; succinate dehydrogenase iron-sulfur subunit: DYI95_000400; succinate dehydrogenase cytochrome b subunit: sdhC (DYI95_000385); succinate dehydrogenase membrane anchor subunit: DYI95_000390.
7) Succinate <=> Succinyl-CoA. ATP + Succinate + CoA <=> ADP + Orthophosphate + Succinyl-CoA (R00405, EC 6.2.1.5). Catalysed by succinyl-CoA synthetase alpha subunit: sucD (DYI95_006295); succinyl-CoA synthetase beta subunit: sucC (DYI95_006300).
8) Succinyl-CoA <=> 2-Oxoglutarate. 2 Reduced ferredoxin + Succinyl-CoA + CO2 + 2 H+ <=> 2 Oxidized ferredoxin + 2-Oxoglutarate + CoA (R01197, EC 1.2.7.11, 1.2.7.3). Catalysed by 2-oxoglutarate/2-oxoacid ferredoxin oxidoreductase subunit alpha: DYI95_006805, DYI95_007180, DYI95_007450; 2-oxoglutarate/2-oxoacid ferredoxin oxidoreductase subunit beta: DYI95_006810, DYI95_007175, DYI95_007455.
9) 2-Oxoglutarate <=> Isocitrate. Isocitrate + NADP+ <=> 2-Oxoglutarate + CO2 + NADPH + H+ (R00267, EC 1.1.1.42). Catalysed by isocitrate dehydrogenase: DYI95_008345.
10) Isocitrate <=> cis-Aconitate. Isocitrate <=> cis-Aconitate + H2O (R01900, EC 4.2.1.3). Catalysed by aconitate hydratase: DYI95_008350.
11) cis-Aconitate <=> Citrate. Citrate <=> cis-Aconitate + H2O (R01325, EC 4.2.1.3). Catalysed by aconitate hydratase: DYI95_008350.
12) Citrate <=> (3S)-Citryl-CoA. Reaction R01322. No gene is listed for this step.
13) (3S)-Citryl-CoA <=> Oxaloacetate + Acetyl-CoA. Reaction R00354. No gene is listed for this step.

[Reaction sequence 4 (genes listed for only part of it)]
1) beta-D-Glucose 6-phosphate <=> D-Glucono-1,5-lactone 6-phosphate. Reaction R02736 or R10907. No gene is listed for this step.
2) D-Glucono-1,5-lactone 6-phosphate <=> 6-Phospho-D-gluconate. Reaction R02035. No gene is listed for this step.
3) 6-Phospho-D-gluconate <=> D-Ribulose 5-phosphate. Reaction R01528 or R10221. No gene is listed for this step.
4) D-Ribulose 5-phosphate <=> D-Xylulose 5-phosphate. Reaction R01529 (DYI95_004615), as in step 4 of reaction sequence 1.
5) From the product of step 3: D-Ribulose 5-phosphate <=> D-Ribose 5-phosphate. Reaction R01056 (rpiB), as in step 5 of reaction sequence 1.
6) D-Ribose 5-phosphate + D-Xylulose 5-phosphate <=> Sedoheptulose 7-phosphate + D-Glyceraldehyde 3-phosphate. Reaction R01641 (DYI95_009730, DYI95_009735), as in step 3 of reaction sequence 1.
7) Sedoheptulose 7-phosphate + D-Glyceraldehyde 3-phosphate <=> D-Erythrose 4-phosphate + D-Fructose 6-phosphate. Reaction R08575 (fsa), as in step 2 of reaction sequence 1.
8) D-Erythrose 4-phosphate + D-Xylulose 5-phosphate <=> D-Fructose 6-phosphate + D-Glyceraldehyde 3-phosphate. Reaction R01067 (DYI95_009730, DYI95_009735), as in step 1 of reaction sequence 1.
9) D-Fructose 6-phosphate <=> alpha-D-Glucose 6-phosphate. alpha-D-Glucose 6-phosphate <=> D-Fructose 6-phosphate (R13199, EC 5.3.1.9). Catalysed by glucose/mannose-6-phosphate isomerase: DYI95_001950.
10) alpha-D-Glucose 6-phosphate <=> beta-D-Glucose 6-phosphate (R02739, EC 5.3.1.9). Catalysed by glucose/mannose-6-phosphate isomerase: DYI95_001950.

[Reaction sequence 5 (genes listed for only part of it)]
1) Phenylacetic acid <=> Phenylacetyl-CoA. ATP + Phenylacetic acid + CoA <=> AMP + Diphosphate + Phenylacetyl-CoA (R02539, EC 6.2.1.30). Catalysed by phenylacetate-CoA ligase: DYI95_007330.
2) Phenylacetyl-CoA <=> 2-(1,2-Epoxy-1,2-dihydrophenyl)acetyl-CoA. Phenylacetyl-CoA + Oxygen + NADPH + H+ <=> 2-(1,2-Epoxy-1,2-dihydrophenyl)acetyl-CoA + H2O + NADP+ (R09838, EC 1.14.13.149). Catalysed by ring-1,2-phenylacetyl-CoA epoxidase subunit PaaA: paaA (DYI95_010645); ring-1,2-phenylacetyl-CoA epoxidase subunit PaaC: paaC (DYI95_010635); ring-1,2-phenylacetyl-CoA epoxidase subunit PaaD: paaJ (DYI95_010630).
3) 2-(1,2-Epoxy-1,2-dihydrophenyl)acetyl-CoA <=> 2-Oxepin-2(3H)-ylideneacetyl-CoA (R09837, EC 5.3.3.18). Catalysed by 2-(1,2-epoxy-1,2-dihydrophenyl)acetyl-CoA isomerase: DYI95_010625.
4) 2-Oxepin-2(3H)-ylideneacetyl-CoA <=> 3-Oxo-5,6-dehydrosuberyl-CoA semialdehyde. Reaction R09836. No gene is listed for this step.
5) 3-Oxo-5,6-dehydrosuberyl-CoA semialdehyde <=> 3-Oxo-5,6-dehydrosuberyl-CoA. Reaction R09820. No gene is listed for this step.
6) 3-Oxo-5,6-dehydrosuberyl-CoA <=> 5-Carboxy-2-pentenoyl-CoA. 3-Oxo-5,6-dehydrosuberyl-CoA + CoA <=> 5-Carboxy-2-pentenoyl-CoA + Acetyl-CoA (R09839, EC 2.3.1.223). Catalysed by 2-(1,2-epoxy-1,2-dihydrophenyl)acetyl-CoA isomerase: DYI95_010625.
7) 5-Carboxy-2-pentenoyl-CoA <=> (3S)-3-Hydroxyadipyl-CoA. 5-Carboxy-2-pentenoyl-CoA + H2O <=> (3S)-3-Hydroxyadipyl-CoA (R06942, EC 4.2.1.17). Catalysed by enoyl-CoA hydratase: DYI95_007015.
8) (3S)-3-Hydroxyadipyl-CoA <=> 3-Oxoadipyl-CoA. (3S)-3-Hydroxyadipyl-CoA + NAD+ <=> 3-Oxoadipyl-CoA + NADH + H+ (R06941, EC 1.1.1.157). Catalysed by 3-hydroxybutyryl-CoA dehydrogenase: DYI95_010620.
9) 3-Oxoadipyl-CoA <=> Succinyl-CoA. Succinyl-CoA + Acetyl-CoA <=> CoA + 3-Oxoadipyl-CoA (R00829, EC 2.3.1.16). Catalysed by acetyl-CoA acyltransferase: DYI95_001730, DYI95_004475.

[Reaction sequence 6 (genes listed for only part of it)]
1) Phosphoenolpyruvate <=> (2R)-O-Phospho-3-sulfolactate. (2R)-O-Phospho-3-sulfolactate <=> Sulfite + Phosphoenolpyruvate (R07476, EC 4.4.1.19). Catalysed by phosphosulfolactate synthase: DYI95_005195.
2) (2R)-O-Phospho-3-sulfolactate <=> (2R)-3-Sulfolactate. (2R)-O-Phospho-3-sulfolactate + H2O <=> (2R)-3-Sulfolactate + Orthophosphate (R05789, EC 3.1.3.71). Catalysed by 2-phosphosulfolactate phosphatase: DYI95_010335.
3) (2R)-3-Sulfolactate <=> 3-Sulfopyruvate. (2R)-3-Sulfolactate + NAD+ <=> 3-Sulfopyruvate + NADH + H+ (R07136, EC 1.1.1.37). Catalysed by malate dehydrogenase: mdh.
4) 3-Sulfopyruvate <=> Sulfoacetaldehyde. Reaction R05774. No gene is listed for this step.
5) Sulfoacetaldehyde <=> Coenzyme M. Reaction R09153. No gene is listed for this step.

[Further reactions]
- Acetyl-CoA <=> Malonyl-CoA. ATP + Acetyl-CoA + HCO3- <=> ADP + Orthophosphate + Malonyl-CoA (R00742, EC 6.4.1.2). Catalysed by acetyl-CoA carboxylase, biotin carboxylase subunit: accC (DYI95_011310); acetyl-CoA carboxylase biotin carboxyl carrier protein: DYI95_006920.
- 3-Hydroxypropionyl-CoA <=> Propenoyl-CoA. 3-Hydroxypropionyl-CoA <=> Propenoyl-CoA + H2O (R03045, EC 4.2.1.17). Catalysed by enoyl-CoA hydratase: DYI95_007015.
- Propenoyl-CoA <=> Propanoyl-CoA. Propanoyl-CoA + NADP+ <=> Propenoyl-CoA + NADPH + H+ (R00919, EC 1.3.1.-). Catalysed by acrylyl-CoA reductase (NADPH): DYI95_009955.
- (R)-Methylmalonyl-CoA <=> Succinyl-CoA (R00833, EC 5.4.99.2). Catalysed by methylmalonyl-CoA mutase, N-terminal domain: DYI95_006260; methylmalonyl-CoA mutase, C-terminal domain: DYI95_006255.
- Crotonoyl-CoA <=> (S)-3-Hydroxybutanoyl-CoA. (S)-3-Hydroxybutanoyl-CoA <=> Crotonoyl-CoA + H2O (R03026, EC 4.2.1.17). Catalysed by enoyl-CoA hydratase: DYI95_007015.
- (S)-3-Hydroxybutanoyl-CoA <=> Acetoacetyl-CoA. (S)-3-Hydroxybutanoyl-CoA + NAD+ <=> Acetoacetyl-CoA + NADH + H+ (R01975, EC 1.1.1.35). Catalysed by 3-hydroxyacyl-CoA dehydrogenase: DYI95_004470.
- Acetoacetyl-CoA <=> Acetyl-CoA. 2 Acetyl-CoA <=> CoA + Acetoacetyl-CoA (R00238, EC 2.3.1.16, 2.3.1.9). Catalysed by acetyl-CoA C-acetyltransferase: DYI95_001205, DYI95_009140; acetyl-CoA acyltransferase: DYI95_001730, DYI95_004475.
- Catechol <=> 2-Hydroxymuconate semialdehyde. Catechol + Oxygen <=> 2-Hydroxymuconate semialdehyde (R00816, EC 1.13.11.2). Catalysed by catechol 2,3-dioxygenase: DYI95_001685.
- 4-Methylcatechol <=> 2-Hydroxy-5-methyl-cis,cis-muconic semialdehyde. 4-Methylcatechol + Oxygen <=> 2-Hydroxy-5-methyl-cis,cis-muconic semialdehyde (R05295, EC 1.13.11.2). Catalysed by catechol 2,3-dioxygenase: DYI95_001685.
- Oxaloacetate + Acetyl-CoA <=> Citrate. Citrate + CoA <=> Acetyl-CoA + H2O + Oxaloacetate (R00351, EC 2.3.3.1). Catalysed by citrate synthase: DYI95_006475, mmgD (DYI95_009890).
- Isocitrate <=> Oxalosuccinate. Isocitrate + NADP+ <=> Oxalosuccinate + NADPH + H+ (R01899, EC 1.1.1.42). Catalysed by isocitrate dehydrogenase: DYI95_008345.
- Oxalosuccinate <=> 2-Oxoglutarate. Oxalosuccinate <=> 2-Oxoglutarate + CO2 (R00268, EC 1.1.1.42). Catalysed by isocitrate dehydrogenase: DYI95_008345.
- 5-Aminopentanoate <=> 5-Oxopentanoate. 5-Aminopentanoate + 2-Oxoglutarate <=> 5-Oxopentanoate + L-Glutamate (R02274, EC 2.6.1.48). Catalysed by 4-aminobutyrate aminotransferase / (S)-3-amino-2-methylpropionate transaminase / 5-aminovalerate transaminase: gabT (DYI95_011695).
- Glutaryl-CoA <=> Crotonoyl-CoA. Glutaryl-CoA + Electron-transferring flavoprotein <=> Crotonoyl-CoA + Reduced electron-transferring flavoprotein + CO2 (R02488, EC 1.3.8.6). Catalysed by glutaryl-CoA dehydrogenase: DYI95_003610.
- Glycine <=> L-Serine. 5,10-Methylenetetrahydrofolate + Glycine + H2O <=> Tetrahydrofolate + L-Serine (R00945, EC 2.1.2.1). Catalysed by glycine hydroxymethyltransferase: DYI95_003730.
- Hydroxypyruvate <=> D-Glycerate. D-Glycerate + NAD+ <=> Hydroxypyruvate + NADH + H+ (R01388, EC 1.1.1.26). Catalysed by glyoxylate reductase: DYI95_000955.
- D-Glycerate <=> 2-Phospho-D-glycerate. D-Glycerate + ATP <=> 2-Phospho-D-glycerate + ADP (R08572, EC 2.7.1.165). Catalysed by glycerate 2-kinase: DYI95_004460.
- 2-Phospho-D-glycerate <=> Phosphoenolpyruvate. 2-Phospho-D-glycerate <=> Phosphoenolpyruvate + H2O (R00658, EC 4.2.1.11). Catalysed by enolase 1/2/3: eno (DYI95_011200).
- trans-Cinnamate <=> cis-3-(3-Carboxyethenyl)-3,5-cyclohexadiene-1,2-diol. trans-Cinnamate + Oxygen + NADH + H+ <=> cis-3-(3-Carboxyethenyl)-3,5-cyclohexadiene-1,2-diol + NAD+ (R06783, EC 1.14.12.19). Catalysed by 3-phenylpropionate/trans-cinnamate dioxygenase ferredoxin component: DYI95_010140.
- Acetate <=> Acetyl-CoA. ATP + Acetate + CoA <=> AMP + Diphosphate + Acetyl-CoA (R00235, EC 6.2.1.1). Catalysed by acetyl-CoA synthetase: acs (DYI95_001940), DYI95_007440, acs (DYI95_008780).
- 10-Formyltetrahydrofolate <=> 5,10-Methenyltetrahydrofolate. 5,10-Methenyltetrahydrofolate + H2O <=> 10-Formyltetrahydrofolate + H+ (R01655, EC 3.5.4.9). Catalysed by methylenetetrahydrofolate dehydrogenase (NADP+) / methenyltetrahydrofolate cyclohydrolase: folD (DYI95_005835).
- 5,10-Methenyltetrahydrofolate <=> 5,10-Methylenetetrahydrofolate. 5,10-Methylenetetrahydrofolate + NADP+ <=> 5,10-Methenyltetrahydrofolate + NADPH (R01220, EC 1.5.1.5). Catalysed by methylenetetrahydrofolate dehydrogenase (NADP+) / methenyltetrahydrofolate cyclohydrolase: folD.
- 5,10-Methylenetetrahydrofolate <=> 5-Methyltetrahydrofolate. 5-Methyltetrahydrofolate + NAD+ <=> 5,10-Methylenetetrahydrofolate + NADH + H+ (R07168, EC 1.5.1.54). Catalysed by methionine synthase / methylenetetrahydrofolate reductase (NADH): DYI95_008065.
- L-Aspartate <=> 4-Phospho-L-aspartate. ATP + L-Aspartate <=> ADP + 4-Phospho-L-aspartate (R00480, EC 2.7.2.4). Catalysed by aspartate kinase: DYI95_001670, dapG (DYI95_005145).
- 4-Phospho-L-aspartate <=> L-Aspartate 4-semialdehyde. L-Aspartate 4-semialdehyde + Orthophosphate + NADP+ <=> 4-Phospho-L-aspartate + NADPH + H+ (R02291, EC 1.2.1.11). Catalysed by aspartate-semialdehyde dehydrogenase: DYI95_005140.
- 3-Oxopropanoate <=> Acetyl-CoA. 3-Oxopropanoate + CoA + NAD+ <=> Acetyl-CoA + CO2 + NADH + H+ (R00705, EC 1.2.1.18, 1.2.1.27). Catalysed by malonate-semialdehyde dehydrogenase (acetylating) / methylmalonate-semialdehyde dehydrogenase: DYI95_008980.
- 3-Oxopropanoate <=> Acetyl-CoA. 3-Oxopropanoate + CoA + NADP+ <=> Acetyl-CoA + CO2 + NADPH + H+ (R00706, EC 1.2.1.18). Catalysed by malonate-semialdehyde dehydrogenase (acetylating) / methylmalonate-semialdehyde dehydrogenase: DYI95_008980.
- D-Fructose 6-phosphate <=> D-Fructose 1,6-bisphosphate. ATP + D-Fructose 6-phosphate <=> ADP + D-Fructose 1,6-bisphosphate (R00756, EC 2.7.1.11). Catalysed by 6-phosphofructokinase 1: pfkA (DYI95_001650).
- Oxaloacetate <=> Phosphoenolpyruvate. ATP + Oxaloacetate <=> ADP + Phosphoenolpyruvate + CO2 (R00341, EC 4.1.1.49). Catalysed by phosphoenolpyruvate carboxykinase (ATP): pckA (DYI95_009405).
- Sulfate <=> Adenylyl sulfate. ATP + Sulfate <=> Diphosphate + Adenylyl sulfate (R00529, EC 2.7.7.4). Catalysed by sulfate adenylyltransferase: sat (DYI95_011640).
- 3'-Phosphoadenylyl sulfate <=> Sulfite. Thioredoxin + 3'-Phosphoadenylyl sulfate <=> Thioredoxin disulfide + Sulfite + Adenosine 3',5'-bisphosphate (R02021, EC 1.8.4.8). Catalysed by phosphoadenosine phosphosulfate reductase: DYI95_011645.
- Nitrite <=> Nitric oxide. Nitric oxide + H2O + Ferricytochrome c <=> Nitrite + Ferrocytochrome c + H+ (R00783, EC 1.7.2.1). Catalysed by nitrite reductase (NO-forming): nirK (DYI95_007540).
- Nitrite <=> Nitric oxide. Nitric oxide + H2O + Oxidized azurin <=> Nitrite + Reduced azurin + H+ (R00785, EC 1.7.2.1). Catalysed by nitrite reductase (NO-forming): nirK.
- Thiosulfate <=> Tetrathionate. 2 Thiosulfate + Decylubiquinone <=> Tetrathionate + Decylubiquinol (R07177, EC 1.8.5.2). Catalysed by thiosulfate dehydrogenase (quinone) large subunit: DYI95_003800, DYI95_007510.
- 2-Methylcitrate <=> (Z)-But-2-ene-1,2,3-tricarboxylate. 2-Methylcitrate <=> (Z)-But-2-ene-1,2,3-tricarboxylate + H2O (R04424, EC 4.2.1.79). Catalysed by 2-methylcitrate dehydratase: DYI95_009885.
- Acetate <=> Acetyl-CoA. ATP + Acetate + CoA <=> ADP + Acetyl-CoA + Orthophosphate (R00229, EC 6.2.1.13). Catalysed by acetate---CoA ligase (ADP-forming): DYI95_004495.
- Glycolate <=> Glyoxylate. Glycolate + Oxygen <=> Glyoxylate + Hydrogen peroxide (R00475, EC 1.1.3.15). Catalysed by glycolate dehydrogenase FAD-linked subunit: DYI95_006980; glycolate dehydrogenase FAD-binding subunit: DYI95_006975; glycolate dehydrogenase iron-sulfur subunit: DYI95_006970.
- Glycolate <=> Glyoxylate. Glycolate + Acceptor <=> Glyoxylate + Reduced acceptor (R00476, EC 1.1.99.14). Catalysed by glycolate dehydrogenase FAD-linked subunit: DYI95_006980; glycolate dehydrogenase FAD-binding subunit: DYI95_006975; glycolate dehydrogenase iron-sulfur subunit: DYI95_006970.
- Glycolate <=> Glyoxylate. Glycolate + NAD+ <=> Glyoxylate + NADH + H+ (R00717, EC 1.1.1.26). Catalysed by glyoxylate reductase: DYI95_000955.
- (S)-Malate <=> Glyoxylate. (S)-Malate + CoA <=> Acetyl-CoA + H2O + Glyoxylate (R00472, EC 2.3.3.9). Catalysed by malate synthase: DYI95_006955.
- Pyruvate <=> Phosphoenolpyruvate. ATP + Pyruvate <=> ADP + Phosphoenolpyruvate (R00200, EC 2.7.1.40). Catalysed by pyruvate kinase: pyk (DYI95_001655).
- Pyruvate <=> Acetyl-CoA. Pyruvate + CoA + NAD+ <=> Acetyl-CoA + CO2 + NADH + H+ (R00209, EC 1.2.1.104). Catalysed by pyruvate dehydrogenase E1 component subunit alpha: pdhA (DYI95_008290); pyruvate dehydrogenase E1 component subunit beta: DYI95_008285; dihydrolipoyl dehydrogenase: DYI95_008275; pyruvate dehydrogenase E2 component (dihydrolipoyllysine-residue acetyltransferase): DYI95_008280.
- (S)-3-Hydroxybutanoyl-CoA <=> Acetoacetyl-CoA. (S)-3-Hydroxybutanoyl-CoA + NADP+ <=> Acetoacetyl-CoA + NADPH + H+ (R01976, EC 1.1.1.157). Catalysed by 3-hydroxybutyryl-CoA dehydrogenase: DYI95_010620.
- L-Glutamate <=> L-Glutamine. 2 L-Glutamate + 2 Oxidized ferredoxin <=> L-Glutamine + 2-Oxoglutarate + 2 Reduced ferredoxin + 2 H+ (R00021, EC 1.4.7.1). Catalysed by glutamate synthase (ferredoxin): DYI95_002945.
- L-Glutamate <=> 2-Oxoglutarate. L-Glutamate + NAD+ + H2O <=> 2-Oxoglutarate + Ammonia + NADH + H+ (R00243, EC 1.4.1.2). Catalysed by glutamate dehydrogenase: DYI95_004265, DYI95_006435.
- 2-Oxoglutarate <=> Succinyl-CoA. 2-Oxoglutarate + CoA + NAD+ <=> Succinyl-CoA + CO2 + NADH + H+ (R08549, EC 1.2.1.105). Catalysed by dihydrolipoyl dehydrogenase: DYI95_008275.
- 4-Aminobutanoate <=> Succinate semialdehyde. 4-Aminobutanoate + 2-Oxoglutarate <=> Succinate semialdehyde + L-Glutamate (R01648, EC 2.6.1.19). Catalysed by 4-aminobutyrate aminotransferase / (S)-3-amino-2-methylpropionate transaminase / 5-aminovalerate transaminase: gabT.
- L-Glutamyl-tRNA(Glu) <=> (S)-4-Amino-5-oxopentanoate. L-Glutamyl-tRNA(Glu) + NADPH + H+ <=> (S)-4-Amino-5-oxopentanoate + tRNA(Glu) + NADP+ (R04109, EC 1.2.1.70). Catalysed by glutamyl-tRNA reductase: DYI95_006285.
- (S)-4-Amino-5-oxopentanoate <=> 5-Aminolevulinate. 5-Aminolevulinate <=> (S)-4-Amino-5-oxopentanoate (R02272, EC 5.4.3.8). Catalysed by glutamate-1-semialdehyde 2,1-aminomutase: hemL (DYI95_011230).
- 5-Aminolevulinate <=> Porphobilinogen. 2 5-Aminolevulinate <=> Porphobilinogen + 2 H2O (R00036, EC 4.2.1.24). Catalysed by porphobilinogen synthase: hemB (DYI95_006265).
- Porphobilinogen <=> Hydroxymethylbilane. 4 Porphobilinogen + H2O <=> Hydroxymethylbilane + 4 Ammonia (R00084, EC 2.5.1.61). Catalysed by hydroxymethylbilane synthase: hemC (DYI95_006275).
- Hydroxymethylbilane <=> Uroporphyrinogen III. Hydroxymethylbilane <=> Uroporphyrinogen III + H2O (R03165, EC 4.2.1.75). Catalysed by uroporphyrinogen III methyltransferase / synthase: DYI95_006270.
- Uroporphyrinogen III <=> Precorrin 2. 2 S-Adenosyl-L-methionine + Uroporphyrinogen III <=> 2 S-Adenosyl-L-homocysteine + Precorrin 2 (R03194, EC 2.1.1.107). Catalysed by uroporphyrinogen III methyltransferase / synthase: DYI95_006270.
- Isocitrate <=> Glyoxylate. Isocitrate <=> Succinate + Glyoxylate (R00479, EC 4.1.3.1). Catalysed by isocitrate/methylisocitrate lyase: aceA (DYI95_008860).
- Glycerone phosphate <=> Methylglyoxal. Glycerone phosphate <=> Methylglyoxal + Orthophosphate (R01016, EC 4.2.3.3). Catalysed by methylglyoxal synthase: DYI95_006795.
- D-Ribose 5-phosphate <=> 5-Phospho-alpha-D-ribose 1-diphosphate. ATP + D-Ribose 5-phosphate <=> AMP + 5-Phospho-alpha-D-ribose 1-diphosphate (R01049, EC 2.7.6.1). Catalysed by ribose-phosphate pyrophosphokinase: DYI95_000275.
- D-Lysine <=> 6-Amino-2-oxohexanoate. D-Lysine + 2-Oxo acid <=> 6-Amino-2-oxohexanoate + D-Amino acid (R02851, EC 2.6.1.21). Catalysed by D-alanine transaminase: dat (DYI95_001340).
- L-Serine <=> O-Acetyl-L-serine. L-Serine + Acetyl-CoA <=> O-Acetyl-L-serine + CoA (R00586, EC 2.3.1.30). Catalysed by serine O-acetyltransferase: cysE (DYI95_011610).
- Hydrogen sulfide + O-Acetyl-L-serine <=> Acetate + L-Cysteine. O-Acetyl-L-serine + Hydrogen sulfide <=> L-Cysteine + Acetate (R00897, EC 2.5.1.47). Catalysed by cysteine synthase: cysK (DYI95_004205).
- L-Serine <=> 5,10-Methylenetetrahydromethanopterin. L-Serine + 5,6,7,8-Tetrahydromethanopterin <=> 5,10-Methylenetetrahydromethanopterin + Glycine + H2O (R09099, EC 2.1.2.1). Catalysed by glycine hydroxymethyltransferase: DYI95_003730.
- 2-Phospho-D-glycerate <=> 3-Phospho-D-glycerate (R01518, EC 5.4.2.12). Catalysed by 2,3-bisphosphoglycerate-independent phosphoglycerate mutase: DYI95_011205.
- alpha-D-Glucose 6-phosphate <=> beta-D-Fructose 6-phosphate (R02740, EC 5.3.1.9). Catalysed by glucose/mannose-6-phosphate isomerase: DYI95_001950.
- 2,3-Dihydroxytoluene <=> 2-Hydroxy-6-keto-2,4-heptadienoate. 2,3-Dihydroxytoluene + Oxygen <=> 2-Hydroxy-6-keto-2,4-heptadienoate (R04089, EC 1.13.11.2). Catalysed by catechol 2,3-dioxygenase: DYI95_001685.
- Methylamine <=> N-Methyl-L-glutamate. Methylamine + L-Glutamate <=> Ammonia + N-Methyl-L-glutamate (R01586, EC 2.1.1.21). Catalysed by methylamine---glutamate N-methyltransferase subunit C: DYI95_003820, DYI95_008750.
- L-Aspartate 4-semialdehyde <=> (2S,4S)-4-Hydroxy-2,3,4,5-tetrahydrodipicolinate. L-Aspartate 4-semialdehyde + Pyruvate <=> (2S,4S)-4-Hydroxy-2,3,4,5-tetrahydrodipicolinate + H2O (R10147, EC 4.3.3.7). Catalysed by 4-hydroxy-tetrahydrodipicolinate synthase: dapA (DYI95_005150).
- 3-Hydroxypimeloyl-CoA <=> 3-Oxopimeloyl-CoA. 3-Hydroxypimeloyl-CoA + NAD+ <=> 3-Oxopimeloyl-CoA + NADH + H+ (R05305, EC 1.1.1.35). Catalysed by 3-hydroxyacyl-CoA dehydrogenase: DYI95_004470.
- 3-Oxopimeloyl-CoA <=> Glutaryl-CoA. 3-Oxopimeloyl-CoA + CoA <=> Glutaryl-CoA + Acetyl-CoA (R05586, EC 2.3.1.16). Catalysed by acetyl-CoA acyltransferase: DYI95_001730, DYI95_004475.
- Xanthine <=> Urate. Xanthine + NAD+ + H2O <=> Urate + NADH + H+ (R02103, EC 1.17.1.4). Catalysed by xanthine dehydrogenase YagR molybdenum-binding subunit: DYI95_007005; xanthine dehydrogenase YagS FAD-binding subunit: DYI95_007000.
- Ammonia <=> L-Glutamine. ATP + L-Glutamate + Ammonia <=> ADP + Orthophosphate + L-Glutamine (R00253, EC 6.3.1.2). Catalysed by glutamine synthetase: DYI95_002000, glnA (DYI95_002910).
- Acrylic acid <=> Acrylamide. Acrylic acid + Ammonia <=> Acrylamide + H2O (R05551, EC 3.5.1.4). Catalysed by amidase: DYI95_009175.
- 3'-Phosphoadenylyl sulfate <=> Adenylyl sulfate. 3'-Phosphoadenylyl sulfate + H2O <=> Adenylyl sulfate + Orthophosphate (R00508, EC 3.1.3.7). Catalysed by bifunctional oligoribonuclease and PAP phosphatase NrnA: DYI95_005080.
- O-Succinyl-L-homoserine + Hydrogen sulfide <=> L-Homocysteine + Succinate (R01288, EC 2.5.1.48). Catalysed by cystathionine gamma-synthase: DYI95_008070.
- Hydrogen sulfide <=> Polysulfide. n Hydrogen sulfide + n Quinone <=> Polysulfide + n Hydroquinone (R10152, EC 1.8.5.4). Catalysed by sulfide:quinone oxidoreductase: DYI95_010110.
- Thiosulfate <=> Sulfite. Thiosulfate + Cyanide ion <=> Sulfite + Thiocyanate (R01931, EC 2.8.1.1). Catalysed by thiosulfate/3-mercaptopyruvate sulfurtransferase: DYI95_010045.
- Carbamoyl phosphate <=> Ammonia + CO2. ATP + Ammonia + HCO3- <=> ADP + Carbamoyl phosphate + H2O (R00150, EC 2.7.2.2). Catalysed by carbamate kinase: arcC (DYI95_007385).
- D-Glucose 1-phosphate <=> UDP-glucose. UTP + D-Glucose 1-phosphate <=> Diphosphate + UDP-glucose (R00289, EC 2.7.7.9). Catalysed by UTP--glucose-1-phosphate uridylyltransferase: galU (DYI95_003240).
- UDP-glucose <=> UDP-glucuronate. UDP-glucose + H2O + 2 NAD+ <=> UDP-glucuronate + 2 NADH + 2 H+ (R00286, EC 1.1.1.22). Catalysed by UDPglucose 6-dehydrogenase: DYI95_003565.
- Ethanol <=> Acetaldehyde. Ethanol + NAD+ <=> Acetaldehyde + NADH + H+ (R00754, EC 1.1.1.1). Catalysed by alcohol dehydrogenase, propanol-preferring: DYI95_010595.
- D-Fructose 1-phosphate <=> Glycerone phosphate. D-Fructose 1-phosphate <=> Glycerone phosphate + D-Glyceraldehyde (R02568, EC 4.1.2.13). Catalysed by fructose 1,6-bisphosphate aldolase/phosphatase: DYI95_004430; fructose-bisphosphate aldolase, class II: DYI95_002045.
- beta-D-Glucose <=> beta-D-Glucose 6-phosphate. ATP + beta-D-Glucose <=> ADP + beta-D-Glucose 6-phosphate (R01600, EC 2.7.1.2). Catalysed by glucokinase: DYI95_002285.
- alpha-D-Glucose <=> alpha-D-Glucose 6-phosphate. ATP + alpha-D-Glucose <=> ADP + alpha-D-Glucose 6-phosphate (R01786, EC 2.7.1.2). Catalysed by glucokinase: DYI95_002285.
- Butanoyl-CoA <=> Crotonoyl-CoA. Butanoyl-CoA + FAD <=> FADH2 + Crotonoyl-CoA (R01175, EC 1.3.8.1). Catalysed by butyryl-CoA dehydrogenase: DYI95_006245.
- Benzoyl phosphate <=> Benzoate. Benzoyl phosphate + H2O <=> Benzoate + Orthophosphate (R01421, EC 3.6.1.7). Catalysed by acylphosphatase: DYI95_004010.
- L-Homoserine <=> O-Phospho-L-homoserine. ATP + L-Homoserine <=> ADP + O-Phospho-L-homoserine (R01771, EC 2.7.1.39). Catalysed by homoserine kinase: thrB (DYI95_008760).
- O-Phospho-L-homoserine <=> L-Threonine. O-Phospho-L-homoserine + H2O <=> L-Threonine + Orthophosphate (R01466, EC 4.2.3.1). Catalysed by threonine synthase: DYI95_008765.
- L-Threonine <=> Glycine. L-Threonine <=> Glycine + Acetaldehyde (R00751, EC 4.1.2.48). Catalysed by threonine aldolase: DYI95_006150.
- L-Homoserine <=> L-Aspartate 4-semialdehyde. L-Homoserine + NAD+ <=> L-Aspartate 4-semialdehyde + NADH + H+ (R01773, EC 1.1.1.3). Catalysed by homoserine dehydrogenase: DYI95_006400.
- L-Homoserine <=> L-Aspartate 4-semialdehyde. L-Homoserine + NADP+ <=> L-Aspartate 4-semialdehyde + NADPH + H+ (R01775, EC 1.1.1.3). Catalysed by homoserine dehydrogenase: DYI95_006400.
- L-Homoserine <=> O-Succinyl-L-homoserine. Succinyl-CoA + L-Homoserine <=> CoA + O-Succinyl-L-homoserine (R01777, EC 2.3.1.46). Catalysed by homoserine O-acetyltransferase/O-succinyltransferase: DYI95_006405.
- N-Succinyl-LL-2,6-diaminoheptanedioate <=> LL-2,6-Diaminoheptanedioate. N-Succinyl-LL-2,6-diaminoheptanedioate + H2O <=> Succinate + LL-2,6-Diaminoheptanedioate (R02734, EC 3.5.1.18). Catalysed by succinyl-diaminopimelate desuccinylase: DYI95_006775, DYI95_007740, DYI95_008960.
- LL-2,6-Diaminoheptanedioate <=> meso-2,6-Diaminoheptanedioate (R02735, EC 5.1.1.7). Catalysed by diaminopimelate epimerase: DYI95_004535.
- meso-2,6-Diaminoheptanedioate <=> L-Lysine. meso-2,6-Diaminoheptanedioate <=> L-Lysine + CO2 (R00451, EC 4.1.1.20). Catalysed by diaminopimelate decarboxylase: lysA (DYI95_008455).
- Oxamate + Carbamoyl phosphate <=> Oxalureate. Carbamoyl phosphate + Oxamate <=> Orthophosphate + Oxalureate (R02937, EC 2.1.3.5). Catalysed by oxamate carbamoyltransferase subunit AllF: DYI95_007405.
- D-Allose 6-phosphate <=> D-Allulose 6-phosphate (R09030, EC 5.3.1.6). Catalysed by ribose 5-phosphate isomerase B: rpiB.
- 3-Hydroxy-3-(4-methylpent-3-en-1-yl)glutaryl-CoA <=> 7-Methyl-3-oxo-6-octenoyl-CoA. 3-Hydroxy-3-(4-methylpent-3-en-1-yl)glutaryl-CoA <=> 7-Methyl-3-oxo-6-octenoyl-CoA + Acetate (R08090, EC 4.1.3.4). Catalysed by hydroxymethylglutaryl-CoA lyase: DYI95_005215.
- 7-Methyl-3-oxo-6-octenoyl-CoA <=> 5-Methylhex-4-enoyl-CoA + Acetyl-CoA. 7-Methyl-3-oxo-6-octenoyl-CoA + CoA <=> 5-Methylhex-4-enoyl-CoA + Acetyl-CoA (R08091, EC 2.3.1.16). Catalysed by acetyl-CoA acyltransferase: DYI95_001730, DYI95_004475.
- (2E)-5-Methylhexa-2,4-dienoyl-CoA <=> 3-Hydroxy-5-methylhex-4-enoyl-CoA. (2E)-5-Methylhexa-2,4-dienoyl-CoA + H2O <=> 3-Hydroxy-5-methylhex-4-enoyl-CoA (R08093, EC 4.2.1.17). Catalysed by enoyl-CoA hydratase: DYI95_007015.
- 5-Methyl-3-oxo-4-hexenoyl-CoA <=> 3-Methylcrotonyl-CoA. 5-Methyl-3-oxo-4-hexenoyl-CoA + CoA <=> 3-Methylcrotonyl-CoA + Acetyl-CoA (R08095, EC 2.3.1.16). Catalysed by acetyl-CoA acyltransferase: DYI95_001730, DYI95_004475.
- 2,3,4,5-Tetrahydrodipicolinate <=> (2S,4S)-4-Hydroxy-2,3,4,5-tetrahydrodipicolinate. 2,3,4,5-Tetrahydrodipicolinate + NAD+ + H2O <=> (2S,4S)-4-Hydroxy-2,3,4,5-tetrahydrodipicolinate + NADH + H+ (R04198, EC 1.17.1.8). Catalysed by 4-hydroxy-tetrahydrodipicolinate reductase: dapB (DYI95_005125).
- 2,3,4,5-Tetrahydrodipicolinate <=> (2S,4S)-4-Hydroxy-2,3,4,5-tetrahydrodipicolinate. 2,3,4,5-Tetrahydrodipicolinate + NADP+ + H2O <=> (2S,4S)-4-Hydroxy-2,3,4,5-tetrahydrodipicolinate + NADPH + H+ (R04199, EC 1.17.1.8). Catalysed by 4-hydroxy-tetrahydrodipicolinate reductase: dapB.
- N-Succinyl-LL-2,6-diaminoheptanedioate <=> N-Succinyl-2-L-amino-6-oxoheptanedioate. N-Succinyl-LL-2,6-diaminoheptanedioate + 2-Oxoglutarate <=> N-Succinyl-2-L-amino-6-oxoheptanedioate + L-Glutamate (R04475, EC 2.6.1.17). Catalysed by acetylornithine/N-succinyldiaminopimelate aminotransferase: DYI95_002430.
- 3-Sulfocatechol <=> 2-Hydroxymuconate. 3-Sulfocatechol + Oxygen + H2O <=> 2-Hydroxymuconate + Sulfite (R07795, EC 1.13.11.2). Catalysed by catechol 2,3-dioxygenase: DYI95_001685.
- trans-3-Chloro-2-propene-1-ol <=> trans-3-Chloroallyl aldehyde. trans-3-Chloro-2-propene-1-ol + NAD+ <=> trans-3-Chloroallyl aldehyde + NADH + H+ (R05233, EC 1.1.1.1). Catalysed by alcohol dehydrogenase, propanol-preferring: DYI95_010595.
- cis-3-Chloro-2-propene-1-ol <=> cis-3-Chloroallyl aldehyde. cis-3-Chloro-2-propene-1-ol + NAD+ <=> cis-3-Chloroallyl aldehyde + NADH + H+ (R05234, EC 1.1.1.1). Catalysed by alcohol dehydrogenase, propanol-preferring: DYI95_010595.
- 3-Vinylcatechol <=> 2-Hydroxy-6-oxoocta-2,4,7-trienoate. 3-Vinylcatechol + Oxygen <=> 2-Hydroxy-6-oxoocta-2,4,7-trienoate (R05404, EC 1.13.11.2). Catalysed by catechol 2,3-dioxygenase: DYI95_001685.
- Benzoylacetyl-CoA <=> Benzoyl-CoA. Benzoylacetyl-CoA + CoA <=> Benzoyl-CoA + Acetyl-CoA (R05506, EC 2.3.1.16). Catalysed by acetyl-CoA acyltransferase: DYI95_001730, DYI95_004475.
- Phenylpropanoate <=> cis-3-(Carboxy-ethyl)-3,5-cyclo-hexadiene-1,2-diol. Phenylpropanoate + Oxygen + NADH + H+ <=> cis-3-(Carboxy-ethyl)-3,5-cyclo-hexadiene-1,2-diol + NAD+ (R06782, EC 1.14.12.19). Catalysed by 3-phenylpropionate/trans-cinnamate dioxygenase ferredoxin component: DYI95_010140.
- 4-Chlorocatechol <=> 5-Chloro-2-hydroxymuconic semialdehyde. 4-Chlorocatechol + Oxygen <=> 5-Chloro-2-hydroxymuconic semialdehyde (R05406, EC 1.13.11.2). Catalysed by catechol 2,3-dioxygenase: DYI95_001685.
- 1-Hydroxymethylnaphthalene <=> 1-Naphthaldehyde. 1-Hydroxymethylnaphthalene + NAD+ <=> 1-Naphthaldehyde + NADH + H+ (R06917, EC 1.1.1.1). Catalysed by alcohol dehydrogenase, propanol-preferring: DYI95_010595.
- (2-Naphthyl)methanol <=> 2-Naphthaldehyde. (2-Naphthyl)methanol + NAD+ <=> 2-Naphthaldehyde + NADH + H+ (R06927, EC 1.1.1.1). Catalysed by alcohol dehydrogenase, propanol-preferring: DYI95_010595.
- 2-Phenylacetamide <=> Phenylacetic acid. 2-Phenylacetamide + H2O <=> Phenylacetic acid + Ammonia (R02540, EC 3.5.1.4). Catalysed by amidase: DYI95_009175.
- Benzamide <=> Benzoate. Benzamide + H2O <=> Benzoate + Ammonia (R05590, EC 3.5.1.4). Catalysed by amidase: DYI95_009175.
- 2,4-Diamino-6-nitrotoluene <=> 2,4-Diamino-6-hydroxylaminotoluene (R08034, EC 1.12.99.6). Catalysed by uptake hydrogenase small subunit: DYI95_008720; uptake hydrogenase large subunit: DYI95_008715.
- 3,24-Dioxocholest-4-en-26-oyl-CoA <=> 3-Oxochol-4-en-24-oyl-CoA. 3,24-Dioxocholest-4-en-26-oyl-CoA + CoA <=> 3-Oxochol-4-en-24-oyl-CoA + Propanoyl-CoA (R13467, EC 2.3.1.16). Catalysed by acetyl-CoA acyltransferase: DYI95_001730, DYI95_004475.
- 3,22-Dioxochol-4-en-24-oyl-CoA <=> 3-Oxopregnene-20-carboxyl-CoA. 3,22-Dioxochol-4-en-24-oyl-CoA + CoA <=> 3-Oxopregnene-20-carboxyl-CoA + Acetyl-CoA (R13471, EC 2.3.1.16). Catalysed by acetyl-CoA acyltransferase: DYI95_001730, DYI95_004475.
- 3-[(3aS,4S,5R,7aS)-5-Hydroxy-7a-methyl-1-oxooctahydro-1H-inden-4-yl]-3-oxopropanoyl-CoA <=> (3aS,4S,5R,7aS)-5-Hydroxy-7a-methyl-1-oxooctahydro-1H-indene-4-carboxyl-CoA + Acetyl-CoA. 3-[(3aS,4S,5R,7aS)-5-Hydroxy-7a-methyl-1-oxooctahydro-1H-inden-4-yl]-3-oxopropanoyl-CoA + CoA <=> (3aS,4S,5R,7aS)-5-Hydroxy-7a-methyl-1-oxooctahydro-1H-indene-4-carboxyl-CoA + Acetyl-CoA (R13479, EC 2.3.1.16). Catalysed by acetyl-CoA acyltransferase: DYI95_001730, DYI95_004475.
- 9-Carboxy-6-methyl-3,7-dioxononanoyl-CoA <=> 7-Carboxy-4-methyl-5-oxoheptanoyl-CoA. 9-Carboxy-6-methyl-3,7-dioxononanoyl-CoA + CoA <=> 7-Carboxy-4-methyl-5-oxoheptanoyl-CoA + Acetyl-CoA (R13483, EC 2.3.1.16). Catalysed by acetyl-CoA acyltransferase: DYI95_001730, DYI95_004475.

[Other genes on the map]
- prpB (DYI95_009880): methylisocitrate lyase [K03417; EC 4.1.3.30]

This pathway is Microbial metabolism in diverse environments - Thermaerobacter sp. PB12/4term.
KEGG pathway thep01120
Class: Pathway map

[Modules complete in this genome]
- Pentose phosphate pathway, non-oxidative phase, fructose-6P => ribose-5P (M00007)
- Methylcitrate cycle (M00982)
